# Nitrogen cycle - Flavobacterium plurextorum
KEGG pathway fplu01310
Organism: Flavobacterium plurextorum (Prokaryotes > Bacteria > Bacteroidota > Flavobacterium)
Derived from the reference map by orthology, which does not show that the pathway is active here.
Class: Pathway map

## Assimilatory nitrate reduction, nitrate => ammonia (module M00531, complete in this genome)
(1) Nitrate => Nitrite. Nitrite + H2O + 2 Oxidized ferredoxin <=> Nitrate + 2 Reduced ferredoxin (R00791, EC 1.7.7.2). Catalysed by ferredoxin-nitrate reductase: NLG42_22250. Alternatively: Nitrite + Acceptor + H2O <=> Nitrate + Reduced acceptor (R00798, EC 1.7.99.-). Catalysed by assimilatory nitrate reductase catalytic subunit: NLG42_22325.
(2) Nitrite => Ammonia. Ammonia + 2 H2O + 6 Oxidized ferredoxin <=> Nitrite + 6 Reduced ferredoxin + 6 H+ (R00790, EC 1.7.7.1). Catalysed by ferredoxin-nitrite reductase: NLG42_07245. Alternatively: Ammonia + 3 NAD+ + 2 H2O <=> Nitrite + 3 NADH + 3 H+ (R00787, EC 1.7.1.15). Catalysed by nitrite reductase (NADH) large subunit: nirB (NLG42_22200); nitrite reductase (NADH) small subunit: nirD (NLG42_22205).

## Denitrification, nitrate => nitrogen (module M00529, partly present)
(1) Nitrate => Nitrite. Reaction R00798 (NLG42_22325), as in step 1 of module M00531.
(2) Nitrite => Nitric oxide. Nitric oxide + H2O + Ferricytochrome c <=> Nitrite + Ferrocytochrome c + H+ (R00783, EC 1.7.2.1). Catalysed by nitrite reductase (NO-forming): nirK (NLG42_12615). Alternatively: Nitric oxide + H2O + Oxidized azurin <=> Nitrite + Reduced azurin + H+ (R00785, EC 1.7.2.1). Catalysed by nitrite reductase (NO-forming): nirK.
(3) Nitric oxide => Nitrous oxide. 2 Nitric oxide + 2 Ferrocytochrome c + 2 H+ <=> Nitrous oxide + 2 Ferricytochrome c + H2O (R00294, EC 1.7.2.5). Catalysed by nitric oxide reductase subunit B: NLG42_12590.
(4) Nitrous oxide => Nitrogen. Nitrogen + 2 Ferricytochrome c + H2O <=> Nitrous oxide + 2 Ferrocytochrome c + 2 H+ (R02804, EC 1.7.2.4). Catalysed by nitrous-oxide reductase: nosZ (NLG42_18160).

## Modules complete in this genome
  Assimilatory nitrate reduction, nitrate => ammonia (M00531)
